Pathway: Mycolic acid biosynthesis - Clostridium botulinum H04402 065
KEGG pathway cbj00074
Organism: Clostridium botulinum H04402 065 (Prokaryotes > Bacteria > Clostridia > Clostridium)
Projected from a reference pathway through KEGG orthologs, so not all of it need apply to this organism.
Class: Metabolism > Lipid metabolism

Reactions:
  Malonyl-CoA + Acyl-carrier protein => Malonyl-[acyl-carrier protein]. Malonyl-CoA + Acyl-carrier protein <=> CoA + Malonyl-[acyl-carrier protein] (R01626, EC 2.3.1.39). Catalysed by [acyl-carrier-protein] S-malonyltransferase: H04402_03700.
  Apo-[acyl-carrier protein] => Acyl-carrier protein. CoA + Apo-[acyl-carrier protein] <=> Adenosine 3',5'-bisphosphate + Acyl-carrier protein (R01625, EC 2.7.8.7). Catalysed by holo-[acyl-carrier protein] synthase: H04402_03500.

Other genes on the map:
  H04402_02482: acyl carrier protein [K02078]
  H04402_03702: acyl carrier protein [K02078]
